One subsystem of Gut microbiome atlas model msp_0046, a genome-scale metabolic model of Bacteroides uniformis (metagenomic species pangenome msp_0046): 3 reactions.
The model file names no subsystems; reactions are grouped by the subsystem or pathway that their identifiers have in BiGG, VMH, KEGG or MetaCyc, so a group may be only a fragment of its pathway.

- NADPH + H+ + Retinal => NADP + Retinol in the cytosol. retinol: NADP+ oxidoreductase (EC 1.1.1.-, 1.1.1.300), no gene assigned.
- NADPH + H+ + 11-cis-Retinal => NADP + 11-cis-Retinol in the cytosol. 11-cis-retinol: NADP+ oxidoreductase (EC 1.1.1.-), no gene assigned.
- NADP + 9-cis-Retinol <=> NADPH + H+ + 9-cis-Retinal in the cytosol. rxn11894 (EC 1.1.1.-), no gene assigned.

Subsystem: Retinol metabolism